Homologous recombination - Lactococcus lactis subsp. lactis IO-1
KEGG pathway lls03440
Organism: Lactococcus lactis subsp. lactis IO-1 (Prokaryotes > Bacteria > Bacilli > Lactococcus)
Derived from the reference map by orthology, which does not show that the pathway is active here.
Class: Genetic Information Processing > Replication and repair

[Genes]
  recJ (lilo_0518): single-stranded DNA specific exonuclease [K07462; EC 3.1.-.-]
  ssbA (lilo_0355): single-strand binding protein [K03111]
  ssbB (lilo_1601): single-strand binding protein [K03111]
  ssbB (lilo_2161): single-strand binding protein [K03111]
  recF (lilo_1965): RecF protein [K03629]
  yafD (lilo_0031): hypothetical protein [K03584]
  recM (lilo_0307): RecM protein [K06187]
  recA (lilo_0321): RecA protein [K03553]
  recA (lilo_1126): RecA protein [K03553]
  polA (lilo_2122): DNA polymerase I [K02335; EC 2.7.7.7]
  ruvA (lilo_2181): DNA helicase RuvA [K03550]
  ruvB (lilo_2180): Holliday junction DNA helicase B [K03551; EC 5.6.2.4]
  recG (lilo_2212): ATP-dependent DNA helicase [K03655; EC 5.6.2.4]
  recD (lilo_1721): exodeoxyribonuclease V alpha chain [K03581; EC 3.1.11.5]
  dnaE (lilo_0412): DNA polymerase III, alpha chain 2 [K02337; EC 2.7.7.7]
  polC (lilo_2106): DNA polymerase III, alpha chain [K03763; EC 2.7.7.7]
  dnaN (lilo_0002): DNA polymerase III, beta chain [K02338; EC 2.7.7.7]
  dnaH (lilo_2167): DNA polymerase III, subunits beta and tau [K02343; EC 2.7.7.7]
  yraC (lilo_1633): putative DNA polymerase III, delta subunit [K02340; EC 2.7.7.7]
  holB (lilo_0362): DNA polymerase III, delta' subunit [K02341; EC 2.7.7.7]
  dnaQ (lilo_0930): DNA polymerase III, epsilon chain [K02342; EC 2.7.7.7]
  priA (lilo_1900): primosomal protein N' [K04066; EC 5.6.2.4]
